One subsystem of Pp12_14_07_ (auz107/DS_Lab), a genome-scale metabolic model of Pseudomonas putida KT2440: 7 reactions and 6 genes.

1. Glucose-6-phosphate isomerase, EC 5.1.3.15, 5.3.1.9
   D-Glucose 6-phosphate <-> beta-D-glucose 6-phosphate  (cytoplasm)
   Genes: PP_1808

2. phosphogluconate dehydrogenase, EC 1.1.1.351, 1.1.1.44
   6-Phospho-D-gluconate + NADP+ -> CO2 + NADPH + D-Ribulose 5-phosphate  (cytoplasm)
   Genes: PP_4043

3. ribulose 5-phosphate 3-epimerase, EC 5.1.3.1
   D-Ribulose 5-phosphate <-> D-Xylulose 5-phosphate  (cytoplasm)
   Genes: PP_0415

4. transketolase, EC 2.2.1.1
   alpha-D-Ribose 5-phosphate + D-Xylulose 5-phosphate <-> Glyceraldehyde 3-phosphate + Sedoheptulose 7-phosphate  (cytoplasm)
   Genes: PP_4965

5. transaldolase, EC 2.2.1.2
   Glyceraldehyde 3-phosphate + Sedoheptulose 7-phosphate <-> D-Erythrose 4-phosphate + D-Fructose 6-phosphate  (cytoplasm)
   Genes: PP_2168

6. transketolase, EC 2.2.1.1
   D-Erythrose 4-phosphate + D-Xylulose 5-phosphate <-> D-Fructose 6-phosphate + Glyceraldehyde 3-phosphate  (cytoplasm)
   Genes: PP_4965

7. ribose-5-phosphate isomerase, EC 5.3.1.6
   alpha-D-Ribose 5-phosphate <-> D-Ribulose 5-phosphate  (cytoplasm)
   Genes: PP_5150

Subsystem: Pentose Phosphate Pathway